One subsystem of AGORA2 Escherichia coli O08, a genome-scale metabolic model of Escherichia coli O08, version 2.01: 22 reactions and 25 genes.

1. acetyl-CoA C-acyltransferase (butanoyl-CoA) (r), EC 2.3.1.16
   Acetyl-CoA + Butanoyl-CoA ⇌ 3-Oxohexanoyl-CoA + Coenzyme A  (cytosol)
   Genes: (C202_RS12830 or C202_RS05430 or WP_000438791.1 or WP_000531954.1 or C202_RS16930) or (C202_RS16930 or WP_001154418.1 or C202_RS05430 or WP_001206185.1 or WP_000656029.1 or C202_RS12830 or C202_RS10350)

2. acetyl-CoA C-acyltransferase (hexanoyl-CoA) (r), EC 2.3.1.16
   Acetyl-CoA + Hexanoyl-CoA (n-C6:0CoA) ⇌ 3-Oxooctanoyl-CoA + Coenzyme A  (cytosol)
   Genes: C202_RS12830 or WP_000531954.1 or C202_RS16930 or C202_RS05430 or WP_000438791.1

3. acetyl-CoA C-acyltransferase (octanoyl-CoA) (r), EC 2.3.1.16
   Acetyl-CoA + Octanoyl-CoA (n-C8:0CoA) ⇌ 3-Oxodecanoyl-CoA + Coenzyme A  (cytosol)
   Genes: C202_RS16930 or WP_000531954.1 or WP_000438791.1 or C202_RS05430 or C202_RS12830

4. acetyl-CoA C-acyltransferase (decanoyl-CoA) (r), EC 2.3.1.16
   Acetyl-CoA + Decanoyl-CoA (n-C10:0CoA) ⇌ 3-Oxododecanoyl-CoA + Coenzyme A  (cytosol)
   Genes: C202_RS05430 or WP_000438791.1 or C202_RS16930 or WP_000531954.1 or C202_RS12830

5. acetyl-CoA C-acyltransferase (dodecanoyl-CoA) (r), EC 2.3.1.16
   Acetyl-CoA + Dodecanoyl-CoA (n-C12:0CoA) ⇌ 3-Oxotetradecanoyl-CoA + Coenzyme A  (cytosol)
   Genes: C202_RS12830 or C202_RS16930 or WP_000531954.1 or C202_RS05430 or WP_000438791.1

6. acetyl-CoA C-acyltransferase (tetradecanoyl-CoA) (r), EC 2.3.1.16
   Acetyl-CoA + Tetradecanoyl-CoA (n-C14:0CoA) ⇌ 3-oxopalmitoyl-CoA(4-) + Coenzyme A  (cytosol)
   Genes: C202_RS12830 or WP_000531954.1 or C202_RS16930 or C202_RS05430 or WP_000438791.1

7. O-Acylcarnitine acylhydrolase
   Water + O-Acylcarnitine ⇌ R total + L-Carnitine + proton  (cytosol)
   Genes: WP_000815435.1 or C202_RS20485

8. crotonobetainyl-CoA: carnitine CoA transferase, EC 2.8.3.21
   L-Carnitine + crotonobetainyl-CoA ⇌ L-Carnitinyl-CoA + crotonobetaine  (cytosol)
   Genes: C202_RS23785

9. Butyrobetainyl-CoA conversion to crotonobetainyl-CoA
   gamma-butyrobetainyl-CoA + Nicotinamide adenine dinucleotide ⇌ crotonobetainyl-CoA + proton + Nicotinamide adenine dinucleotide - reduced  (cytosol)

10. Acylcoa Hydrolase, Cis, Cis-11, 14-Eicosadienoyl Coenzyme A
   cis,cis-11,14-eicosadienoyl-CoA + Water → Coenzyme A + Cis,Cis-11,14-Eicosadienoic Acid + proton  (cytosol)
   Genes: C202_RS22345 or C202_RS13700

11. (13Z,16Z)-Docosadi-13,16-enoyl-CoA hydrolase
   (13Z,16Z)-Docosadi-13,16-enoyl-CoA + Water ⇌ Coenzyme A + 13,16-Docosadienoic acid + 2 proton  (cytosol)
   Genes: C202_RS13700 or C202_RS22345

12. fatty-acyl-ACP hydrolase, EC 3.1.2.21
   Water + Octanoyl-ACP (n-C8:0ACP) → acyl carrier protein + proton + octanoate (n-C8:0)  (cytosol)
   Genes: C202_RS13700 or C202_RS22345

13. Acetyl Coenzyme A Acp Transacylase, EC 2.3.1.38
   acyl carrier protein + Acetyl-CoA ⇌ Acetyl-ACP + Coenzyme A  (cytosol)
   Genes: C202_RS18885 and C202_RS18905

14. fatty-acyl-ACP hydrolase
   Decanoyl-ACP (n-C10:0ACP) + Water ⇌ acyl carrier protein + caprate + proton  (cytosol)
   Genes: C202_RS13700 or C202_RS22345

15. Malonyl Coenzyme A-Acp Transacylase, EC 2.3.1.85
   acyl carrier protein + Malonyl-CoA ⇌ Coenzyme A + Malonyl-[acyl-carrier protein]  (cytosol)
   Genes: C202_RS18900

16. (3S)-3-Hydroxyacyl-CoA:NAD+ oxidoreductase
   (S)-3-Hydroxyacyl-CoA + Nicotinamide adenine dinucleotide ⇌ 3-Oxoacyl-CoA + proton + Nicotinamide adenine dinucleotide - reduced  (cytosol)
   Genes: C202_RS05425 or C202_RS16935 or C202_RS12835

17. (S)-3-Hydroxybutanoyl-CoA:NADP+ oxidoreductase
   3-Hydroxybutanoyl-CoA + Nicotinamide adenine dinucleotide phosphate ⇌ Acetoacetyl-CoA + 2 proton + Nicotinamide adenine dinucleotide phosphate - reduced  (cytosol)
   Genes: WP_001192841.1 or C202_RS16935

18. Palmitoyl Coenzyme A Hydrolase, EC 3.1.2.2
   clupanodonyl CoA + Water → clupanodonic acid + Coenzyme A + proton  (cytosol)
   Genes: C202_RS13700 or C202_RS22345

19. Palmitoyl Coenzyme A Hydrolase, EC 3.1.2.2
   11Z,14Z,17Z-Eicosatrienoyl Coenzyme A + Water → 11,14,17-Eicosatrienoic acid + Coenzyme A + proton  (cytosol)
   Genes: C202_RS13700 or C202_RS22345

20. Palmitoyl Coenzyme A Hydrolase, EC 3.1.2.2
   adrenyl coenzyme A + Water → adrenic acid + Coenzyme A + proton  (cytosol)
   Genes: C202_RS22345 or C202_RS13700

21. Palmitoyl-CoA:retinol O-acyltransferase
   O2 + Palmitoyl-CoA (n-C16:0CoA) + All-trans-Retinol → Retinyl Palmitate + Coenzyme A + Water  (cytosol)
   Genes: WP_000086722.1 or WP_000582974.1 or C202_RS13040

22. (5-Glutamyl)-Peptide:Amino-Acid 5-Glutamyltransferase Arachidonic Acid Metabolism, EC 3.4.19.14
   Water + leukotriene C4(2-) ⇌ L-glutamate + Leukotriene D4  (cytosol)
   Genes: WP_000513775.1

Subsystem: Fatty acid oxidation